Path2Models BMID000000140602: Insect hormone biosynthesis
Organism: Burkholderia gladioli (strain BSR3)
1 reaction.
The model assigns no subsystems; reactions are grouped by the KEGG pathway of their KEGG reaction, so a group may be only a fragment of its pathway. Arrows are two-way because the pipeline did not curate directions.

- H(+) + (2E,6E)-farnesal + NADPH <-> (2E,6E)-farnesol + NADP(+) in the intracellular. 2-trans,6-trans-farnesol:NADP+ 1-oxidoreductase (EC 1.1.1.216), no gene assigned.